JX_bin_19_pep (JianfengLiu1/Biohydrogen_GEMs_iMeta): Nucleotides
Organism: an organism or community that the file does not name
3 reactions and 1 gene.
The model file names no subsystems; reactions are grouped by the subsystem or pathway that their identifiers have in BiGG, VMH, KEGG or MetaCyc, so a group may be only a fragment of its pathway.

- DAMP + DATP ⇌ 2 DADP in the cytosol. Adenylate kinase (d form), encoded by JX_bin_19_GM001072. MetaNetX MNXR95454.
- ADPglucose + H2O → AMP + D-Glucose 1-phosphate + 2 H+ in the cytosol. ADPglucose diphosphatase (EC 3.6.1.13, 3.6.1.21, 3.6.1.9), no gene assigned. KEGG R00951; MetaNetX MNXR95478.
- CMP + CTP ⇌ 2 CDP in the cytosol. Adenylate kinase, no gene assigned. MetaNetX MNXR96876.